MJR8396C (wtscott31/megasphaera-mjr8396c-gem): poly(ribitol phosphate) wall teichoic acid biosynthesis I (B. subtilis)
Organism: an organism or community that the file does not name
5 reactions and 6 genes.

1. ATP phosphohydrolase (protein-secreting), EC 7.1.2.2
   H2O + ATP -> Phosphate + H+ + ADP  (cytosol)
   Genes: KQ958176_1_13 or KQ958172_1_47 or KQ958205_1_9 or KQ958206_1_92

2. UDP-N-acetyl-D-glucosamine 2-epimerase, EC 5.1.3.14
   H2O + UDP-N-acetylglucosamine -> UDP + N-Acetyl-D-mannosamine  (cytosol)

3. UDP-N-acetyl-D-glucosamine 2-epimerase, EC 5.1.3.14
   UDP-N-acetylglucosamine <-> UDP-N-acetyl-D-mannosamine  (cytosol)
   Genes: KQ958176_1_6

4. N-acetyl-D-mannosamine N-acetylmannosaminohydrolase, EC 5.1.3.14
   H2O + UDP-N-acetyl-D-mannosamine -> UDP + N-Acetyl-D-mannosamine  (cytosol)
   Genes: KQ958176_1_6

5. UDP-N-acetyl-D-glucosamine:undecaprenyl-phosphate N-acetyl-D-glucosamine phosphotransferase, EC 2.7.8.33
   UDP-N-acetylglucosamine + Undecaprenylphosphate <-> UMP + Undecaprenyl diphospho N-acetyl-glucosamine  (cytosol)
   Genes: KQ958176_1_5